Phosphatidylcholine/Phosphatidylethanolamine Biosynthesis PC(14:0/18:1(11Z)) | PE(14:0/18:1(11Z)) (SMP0100284, PW101312)

Organism: Drosophila melanogaster
Category: Metabolite Pathway / Metabolic

Summary
Phosphatidylcholines (PC) are a class of phospholipids that incorporate a phosphocholine headgroup into a diacylglycerol backbone. They are the most abundant phospholipid in eukaryotic cell membranes and has both structural and signalling roles. In eukaryotes, there exist two phosphatidylcholine biosynthesis pathways: the Kennedy pathway and the methylation pathway. The Kennedy pathway begins with the direct phosphorylation of free choline into phosphocholine followed by conversion into CDP-choline and subsequently phosphatidylcholine. It is the major synthesis route in animals. In the visualization, all enzymes that are dark green in colour are membrane-localized. The first reaction of the Kennedy pathway involves the cytosol-localized enzyme choline/ethanolamine kinase catalyzing the conversion of choline into phosphocholine. Second, choline-phosphate cytidylyltransferase, localized to the endoplasmic reticulum membrane, catalyzes the conversion of phosphocholine to CDP-choline. Last, choline/ethanolaminephosphotransferase catalyzes phosphatidylcholine biosynthesis from CDP-choline. A parallel Kennedy pathway forms phosphatidylethanolamine from ethanolamine. Phosphatidylethanolamines (PE) are a class of phospholipids that incorporate a phosphoric acid headgroup into a diacylglycerol backbone. They are the second most abundant phospholipid in eukaryotic cell membranes, and contrary to phosphatidylcholine, they are concentrated with phosphatidylserine in the cell membrane's inner leaflet. Phosphatidylethanolamine is also synthesized from phosphatidylserine at the mitochondrial inner membrane by phosphatidylserine decarboxylase. Phosphatidylserine, itself, is synthesized using a base-exchange reaction with phosphatidylcholine. This reaction is catalyzed by phosphatidylserine synthase which is located in the endoplasmic reticulum membrane.

Reactions and transport
1. Ethanolamine + Adenosine triphosphate => Adenosine diphosphate + Hydrogen Ion + O-Phosphoethanolamine; enzyme: Ethanolamine kinase (eas)
2. Cytidine triphosphate + O-Phosphoethanolamine => CDP-Ethanolamine + Pyrophosphate; enzyme: Phosphoethanolamine cytidylyltransferase, isoform D (Pect); EC 2.7.7.14
3. CDP-Ethanolamine + DG(14:0/18:1(11Z)/0:0) => Cytidine monophosphate + PE(14:0/18:1(11Z)); enzyme: Bb in a boxcar, isoform B (bbc)
4. Transport: PE(14:0/18:1(11Z)) [Endoplasmic Reticulum Membrane] => PE(14:0/18:1(11Z)) [Mitochondrial Inner Membrane]
5. Transport: PS(14:0/18:1(11Z)) [Endoplasmic Reticulum Membrane] => PS(14:0/18:1(11Z)) [Mitochondrial Inner Membrane]
6. PS(14:0/18:1(11Z)) => PE(14:0/18:1(11Z)) + Carbon dioxide; enzyme: Phosphatidylserine decarboxylase proenzyme, mitochondrial (Pisd)
7. Choline + Adenosine triphosphate => Adenosine diphosphate + Phosphorylcholine; enzyme: CG2201, isoform E (CG2201)
8. Cytidine triphosphate + Phosphorylcholine => CDP-Choline + Pyrophosphate; enzyme: CTP:phosphocholine cytidylyltransferase 1, isoform A (Pcyt1); EC 2.7.7.15
9. DG(14:0/18:1(11Z)/0:0) + CDP-Choline => Cytidine monophosphate + Hydrogen Ion + PC(14:0/18:1(11Z)); enzyme: Bb in a boxcar, isoform B (bbc)
10. L-Serine + PC(14:0/18:1(11Z)) => PS(14:0/18:1(11Z)) + Choline; enzyme: CG4825, isoform A (Pss); EC 2.7.8.-

Proteins
CG4825, isoform A (Pss, Q9VPD3); Ethanolamine kinase (eas, P54352); CG2201, isoform E (CG2201, Q2PDP3); Phosphatidylserine decarboxylase proenzyme, mitochondrial (Pisd, Q9VCE0); CTP:phosphocholine cytidylyltransferase 1, isoform A (Pcyt1, Q7K4C7); Phosphoethanolamine cytidylyltransferase, isoform D (Pect, Q86PD6); Bb in a boxcar, isoform B (bbc, A1Z9E0)

Metabolites
Adenosine diphosphate; Adenosine triphosphate; CDP-Choline; CDP-Ethanolamine; Carbon dioxide; Choline; Cytidine monophosphate; Cytidine triphosphate; DG(14:0/18:1(11Z)/0:0); Ethanolamine; Hydrogen Ion; L-Serine; O-Phosphoethanolamine; PC(14:0/18:1(11Z)); PE(14:0/18:1(11Z)); PS(14:0/18:1(11Z)); Phosphorylcholine; Pyrophosphate

References
PMID 21676256, PMID 10731132, PMID 12537568, PMID 12537572, PMID 7923374